Cardiolipin Biosynthesis CL(i-13:0/a-13:0/i-17:0/i-14:0)[rac] (SMP0357688)

Organism: Homo sapiens
Category: Metabolite Pathway / Metabolic

Summary:
Cardiolipin (CL) is an important component of the inner mitochondrial membrane where it constitutes about 20% of the total lipid composition. It is essential for the optimal function of numerous enzymes that are involved in mitochondrial energy metabolism (Wikipedia). Cardiolipin biosynthesis occurs mainly in the mitochondria, but there also exists an alternative synthesis route for CDP-diacylglycerol that takes place in the endoplasmic reticulum. This second route may supplement this pathway. All membrane-localized enzymes are coloured dark green in the image. First, dihydroxyacetone phosphate (or glycerone phosphate) from glycolysis is used by the cytosolic enzyme glycerol-3-phosphate dehydrogenase [NAD(+)] to synthesize sn-glycerol 3-phosphate. Second, the mitochondrial outer membrane enzyme glycerol-3-phosphate acyltransferase esterifies an acyl-group to the sn-1 position of sn-glycerol 3-phosphate to form 1-acyl-sn-glycerol 3-phosphate (lysophosphatidic acid or LPA). Third, the enzyme 1-acyl-sn-glycerol-3-phosphate acyltransferase converts LPA into phosphatidic acid (PA or 1,2-diacyl-sn-glycerol 3-phosphate) by esterifying an acyl-group to the sn-2 position of the glycerol backbone. PA is then transferred to the inner mitochondrial membrane to continue cardiolipin synthesis. Fourth, magnesium-dependent phosphatidate cytidylyltransferase catalyzes the conversion of PA into CDP-diacylglycerol. Fifth, CDP-diacylglycerol--glycerol-3-phosphate 3-phosphatidyltransferase synthesizes phosphatidylglycerophosphate (PGP). Sixth, phosphatidylglycerophosphatase and protein-tyrosine phosphatase dephosphorylates PGP to form phosphatidylglycerol (PG). Last, cardiolipin synthase catalyzes the synthesis of cardiolipin by transferring a phosphatidyl group from a second CDP-diacylglycerol to PG. It requires a divalent metal cation cofactor.

Reactions among these elements:
1. Dihydroxyacetone phosphate + NADH => Glycerol 3-phosphate + NAD; catalysed by Glycerol-3-phosphate dehydrogenase [NAD(+)], cytoplasmic (GPD1)
2. Isotridecanoyl-CoA + Glycerol 3-phosphate => Coenzyme A + LysoPA(i-13:0/0:0); catalysed by Glycerol-3-phosphate acyltransferase (GPAM)
3. LysoPA(i-13:0/0:0) + Anteisotridecanoyl-CoA => PA(i-13:0/a-13:0) + Coenzyme A; catalysed by 1-Acyl-sn-glycerol-3-phosphate acyltransferase epsilon (AGPAT5)
4. Cytidine triphosphate + PA(i-13:0/a-13:0) => Pyrophosphate + CDP-DG(i-13:0/a-13:0); catalysed by Phosphatidate cytidylyltransferase 2 (CDS2)
5. CDP-DG(i-13:0/a-13:0) + Glycerol 3-phosphate => PGP(i-13:0/a-13:0) + Cytidine monophosphate; catalysed by CDP-diacylglycerol--glycerol-3-phosphate 3-phosphatidyltransferase, mitochondrial (PGS1)

Proteins:
Glycerol-3-phosphate dehydrogenase [NAD(+)], cytoplasmic (GPD1, P21695); 1-Acyl-sn-glycerol-3-phosphate acyltransferase epsilon (AGPAT5, Q9NUQ2); Phosphatidate cytidylyltransferase 2 (CDS2, O95674); CDP-diacylglycerol--glycerol-3-phosphate 3-phosphatidyltransferase, mitochondrial (PGS1, Q32NB8); Phosphatidylglycerophosphatase and protein-tyrosine phosphatase 1 (PTPMT1, Q8WUK0); Cardiolipin synthase (CRLS1, Q9UJA2); Glycerol-3-phosphate acyltransferase

Genes in the diagram:
GPAM

Metabolites:
Anteisotridecanoyl-CoA; CDP-DG(i-13:0/a-13:0); CDP-DG(i-17:0/i-14:0); Coenzyme A; Cytidine monophosphate; Cytidine triphosphate; Dihydroxyacetone phosphate; Glycerol 3-phosphate; Hydrogen Ion; Isotridecanoyl-CoA; LysoPA(i-13:0/0:0); NAD; NADH; PA(i-13:0/a-13:0); PG(16:0/16:0); PGP(i-13:0/a-13:0); Phosphate; Pyrophosphate; Water

References:
PMID 16678169, PMID 21173190, PMID 22409430, PMID 16460752, PMID 24549054, PMID 7772607, PMID 14702039, PMID 17974005